Pathway: Cyanoamino acid metabolism - Bartonella sp. A1379B
KEGG pathway bara00460
Organism: Bartonella sp. A1379B (Prokaryotes > Bacteria > Alphaproteobacteria > Bartonella)
Derived from the reference map by orthology, which does not show that the pathway is active here.
Class: Metabolism > Metabolism of other amino acids

Reactions
L-Asparagine => L-Aspartate. L-Asparagine + H2O <=> L-Aspartate + Ammonia (R00485, EC 3.5.1.1). Catalysed by L-asparaginase: BA1379B_000180.
Glycine <=> L-Serine. 5,10-Methylenetetrahydrofolate + Glycine + H2O <=> Tetrahydrofolate + L-Serine (R00945, EC 2.1.2.1). Catalysed by glycine hydroxymethyltransferase: BA1379B_004460.
